# Cyanoamino acid metabolism - Mesomycoplasma hyopneumoniae 7448
KEGG pathway mhp00460
Organism: Mesomycoplasma hyopneumoniae 7448 (Prokaryotes > Bacteria > Mycoplasmatota > Mesomycoplasma)
Genes are placed on KEGG's reference pathway by orthology. The organism may not use every step.
Only part of this genome's gene assignments is listed here.
Class: Metabolism > Metabolism of other amino acids

Reactions
* Glycine <=> L-Serine. 5,10-Methylenetetrahydrofolate + Glycine + H2O <=> Tetrahydrofolate + L-Serine (R00945, EC 2.1.2.1). Catalysed by glycine hydroxymethyltransferase: glyA (MHP7448_0224).
